GintestinalisAssemblageAWB (maureencarey/paradigm): Oxidative Phosphorylation
Organism: an organism or community that the file does not name
3 reactions and 4 genes.
The model file names no subsystems; reactions are grouped by the subsystem or pathway that their identifiers have in BiGG, VMH, KEGG or MetaCyc, so a group may be only a fragment of its pathway.

- H+ + NADPH + Oxidized thioredoxin => NADP+ + Reduced thioredoxin in the cytosol. Thioredoxin reductase (NADPH) (EC 1.6.4.5, 1.8.1.9), encoded by GL50803_9827-t26_1-p1.
- ATP [cytosol] + Calcium [extracellular space] + H2O [cytosol] => ADP [cytosol] + Calcium [cytosol] + H+ [cytosol] + Phosphate [cytosol]. Calcium transport via ABC system (EC 3.6.3.8), encoded by GL50803_32658-t26_1-p1.
- ADP [cytosol] + 4 H+ [extracellular space] + Phosphate [cytosol] => ATP [cytosol] + H2O [cytosol] + 3 H+ [cytosol]. ATP synthase (four protons for one ATP) (EC 3.6.3.14), encoded by (GL50803_12216-t26_1-p1 and GL50803_7532-t26_1-p1) or GL50803_12216-t26_1-p1.